One subsystem of 485.9947 (emmamglass/PATHGENN), a genome-scale metabolic model of Neisseria gonorrhoeae: 7 reactions and 10 genes.
The model file names no subsystems; reactions are grouped by the subsystem or pathway that their identifiers have in BiGG, VMH, KEGG or MetaCyc, so a group may be only a fragment of its pathway.
Gene identifiers with a prefix, such as mhaz:BHR79_08810, appear to be sequence matches in KEGG and can belong to other species.

reaction | equation | compartment | EC | gene rule | PMID
rxn07849 | Formylmethanofuran + H2O ⇌ Methanofuran + Formate | cytosol | 1.2.99.5 | mhaz:BHR79_08810 or has:Halsa_2209 | -
Formate dehydrogenase (NADP+) | NADP + Formate → NADPH + CO2 | cytosol | 1.17.1.10, 1.2.1.43 | gme:Gmet_3022 | -
S-FORMYLGLUTATHIONE-HYDROLASE-RXN | S-Formylglutathione + H2O ⇌ GSH + Formate + H+ | cytosol | 3.1.2.12 | ngk:NGK_1318 | -
RXN-2962 | S-(Hydroxymethyl)glutathione + NAD ⇌ NADH + H+ + S-Formylglutathione | cytosol | 1.-.-.-, 1.1.1.284 | kpn:KPN_pKPN5p08257 or ngk:NGK_1317 or nmz:NMBNZ0533_1293 | -
Fructose-Bisphosphate Aldolase, Putative | Glycerone-phosphate + Glyceraldehyde3-phosphate ⇌ D-fructose-1,6-bisphosphate | cytosol | 4.1.2.13 | ngo:NGO0034 | -
Fructose-1,6-Bisphosphatase, Putative / D-Fructose-1,6-Bisphosphate 1-Phosphohydrolase, Putative / Fbpase, Putative | D-fructose-1,6-bisphosphate + H2O ⇌ Phosphate + D-fructose-6-phosphate | cytosol | 3.1.3.11 | ngo:NGO0862 | -
5,10-methylenetetrahydromethanopterin:glycine hydroxymethyltransferase | H4MPT + L-Serine ⇌ 5,10-Methylenetetrahydromethanopterin + H2O + Glycine | cytosol | 2.1.2.-, 2.1.2.1 | ngk:NGK_0939 | -

Genes: gme:Gmet_3022, ngk:NGK_1318, mhaz:BHR79_08810, has:Halsa_2209, kpn:KPN_pKPN5p08257, ngk:NGK_1317, nmz:NMBNZ0533_1293, ngo:NGO0862, ngo:NGO0034, ngk:NGK_0939

Subsystem: Methane metabolism